SRR9205802.asm1 (Gibbons-Lab/2021_microbiome_course_data): Nucleotides and nucleic acids
Organism: an organism or community that the file does not name
10 reactions and 6 genes.
The model file names no subsystems; reactions are grouped by the subsystem or pathway that their identifiers have in BiGG, VMH, KEGG or MetaCyc, so a group may be only a fragment of its pathway.

- Guanosine 3 phosphate + H2O <=> Guanosine + Phosphate in the cytosol. 3  nucleotidase  guanosine 3  phosphate (EC 3.1.3.6), encoded by k141_55_270.
- ATP + Deoxycytidine => ADP + DCMP + H+ in the cytosol. Deoxycytidine kinase (EC 2.7.1.145, 2.7.1.213, 2.7.1.74), encoded by k141_57_32.
- ATP + Deoxyinosine => ADP + DIMP C10H12N4O7P + H+ in the cytosol. Deoxyinosine kinase, encoded by k141_8_38.
- GTP + NAD+ => GDP + H+ + NADP+ in the cytosol. NAD kinase  GTP (EC 2.7.1.23), encoded by k141_40_15.
- DATP + NAD+ => DADP + H+ + NADP+ in the cytosol. NAD kinase  dATP (EC 2.7.1.23), encoded by k141_40_15.
- DGTP + NAD+ => DGDP + H+ + NADP+ in the cytosol. NAD kinase  dGTP (EC 2.7.1.23), encoded by k141_40_15.
- DCTP + NAD+ => DCDP + H+ + NADP+ in the cytosol. NAD kinase  dCTP (EC 2.7.1.23), encoded by k141_40_15.
- DTTP + NAD+ => DTDP + H+ + NADP+ in the cytosol. NAD kinase  dTTP (EC 2.7.1.23), encoded by k141_40_15.
- ATP + N2-Formyl-N1-(5-phospho-D-ribosyl)glycinamide + L-Glutamine + H2O => ADP + 2-(Formamido)-N1-(5-phospho-D-ribosyl)acetamidine + L-Glutamate + 2 H+ + Phosphate in the cytosol. Phosphoribosylformylglycinamidine synthase (EC 6.3.5.3), encoded by k141_3_20.
- ATP + 2-(Formamido)-N1-(5-phospho-D-ribosyl)acetamidine => ADP + 5-amino-1-(5-phospho-D-ribosyl)imidazole + H+ + Phosphate in the cytosol. Phosphoribosylaminoimidazole synthetase (EC 6.3.3.1), encoded by k141_3_17.

Genes: k141_55_270, k141_57_32, k141_8_38, k141_40_15, k141_3_17, k141_3_20